MetaCyc:phylloquinol biosynthesis in an organism or community that the file does not name
Subsystem of Model Exported from COBRA Toolbox (emilpaulitz/PCM), a genome-scale metabolic model of an organism or community that the file does not name. It holds 3 reactions and 2 genes.

reaction | equation | compartment | EC | gene rule | PMID
R12255: phytyl-diphosphate:2-carboxy-1,4-naphthoquinone phytyltransferase | [PR010401] Phytyl_diphosphate + 2-Carboxy-1,4-naphthoquinone -> CO2, carbon dioxide + Diphosphate, Pyrophosphate + 2-Phytyl-1,4-naphthoquinone | chloroplast | 2.5.1.130 | - | -
R11061: NADPH:demethylphylloquinone oxidoreductase | NADPH + H+, proton + 2-Phytyl-1,4-naphthoquinone <-> NADP+ + Demethylphylloquinol | chloroplast | 1.6.5.12 | LOC107796444 or LOC107800648 | -
R04994: S-adenosyl-L-methionine:2-phytyl-1,4-naphthoquinol C-methyltransferase | S-Adenosylmethionine + Demethylphylloquinol <-> Adenosylhomocysteine + H+, proton + Phylloquinol | chloroplast | 2.1.1.329 | - | -

Genes: LOC107796444, LOC107800648